Pathway: Metabolic pathways - Pieris napi (green-veined white) (part 6 of 9)
KEGG pathway pnap01100
Organism: Pieris napi (green-veined white) (Eukaryotes > Animals > Insects > Lepidoptera)
The steps and any description are KEGG's general ones. This genome's genes are matched to them by orthology.

[Further reactions]
  L-erythro-4-Hydroxyglutamate <=> L-1-Pyrroline-3-hydroxy-5-carboxylate. L-1-Pyrroline-3-hydroxy-5-carboxylate + NAD+ + 2 H2O <=> L-erythro-4-Hydroxyglutamate + NADH + H+ (R04444, EC 1.2.1.88). Catalysed by 1-pyrroline-5-carboxylate dehydrogenase: P5CDh1.
  L-erythro-4-Hydroxyglutamate <=> L-1-Pyrroline-3-hydroxy-5-carboxylate. L-1-Pyrroline-3-hydroxy-5-carboxylate + NADP+ + 2 H2O <=> L-erythro-4-Hydroxyglutamate + NADPH + H+ (R04445, EC 1.2.1.88). Catalysed by 1-pyrroline-5-carboxylate dehydrogenase: P5CDh1.
  L-erythro-4-Hydroxyglutamate <=> L-4-Hydroxyglutamate semialdehyde. L-erythro-4-Hydroxyglutamate + NADH + H+ <=> L-4-Hydroxyglutamate semialdehyde + NAD+ + H2O (R05051, EC 1.2.1.88). Catalysed by 1-pyrroline-5-carboxylate dehydrogenase: P5CDh1.
  L-Serine + Glyoxylate <=> Glycine + Hydroxypyruvate. L-Serine + Pyruvate <=> Hydroxypyruvate + L-Alanine (R00585, EC 2.6.1.51). Catalysed by alanine-glyoxylate transaminase / serine-glyoxylate transaminase / serine-pyruvate transaminase: Agxt.
  Pyridoxine <=> Pyridoxine phosphate. ATP + Pyridoxine <=> ADP + Pyridoxine phosphate (R01909, EC 2.7.1.35). Catalysed by pyridoxine kinase: Pdxk (125053990).
  Hydroxypyruvate <=> 2-Hydroxy-3-oxopropanoate (R01394, EC 5.3.1.22). Catalysed by hydroxypyruvate isomerase: Gip (125053710).
  Glycine <=> L-2-Amino-3-oxobutanoic acid. Acetyl-CoA + Glycine <=> CoA + L-2-Amino-3-oxobutanoic acid (R00371, EC 2.3.1.29). Catalysed by glycine C-acetyltransferase: Gcat (125059856).
  Glycine <=> L-Threonine. L-Threonine <=> Glycine + Acetaldehyde (R00751, EC 4.1.2.48). Catalysed by threonine aldolase: 125057687.
  L-Threonine <=> L-2-Amino-3-oxobutanoic acid. L-Threonine + NAD+ <=> L-2-Amino-3-oxobutanoic acid + NADH + H+ (R01465, EC 1.1.1.103). Catalysed by threonine 3-dehydrogenase: Tdh (125050847).
  D-Aspartate <=> Oxaloacetate. D-Aspartate + H2O + Oxygen <=> Oxaloacetate + Ammonia + Hydrogen peroxide (R00359, EC 1.4.3.1). Catalysed by D-aspartate oxidase: Daao1 (125057868).
  Acetate <=> Acetyl adenylate. ATP + Acetate <=> Diphosphate + Acetyl adenylate (R00316, EC 6.2.1.1). Catalysed by acetyl-CoA synthetase: AcCoAS.
  Acetyl adenylate <=> Acetyl-CoA. Acetyl adenylate + CoA <=> AMP + Acetyl-CoA (R00236, EC 6.2.1.1). Catalysed by acetyl-CoA synthetase: AcCoAS.
  Acetaldehyde <=> Acetate. Acetaldehyde + NAD+ + H2O <=> Acetate + NADH + H+ (R00710, EC 1.2.1.3). Catalysed by aldehyde dehydrogenase (NAD+): 125050089, 125050090, 125055455, 125055482, 125055484; aldehyde dehydrogenase family 7 member A1: Aldh7A1.
  Acetaldehyde <=> Acetate. Acetaldehyde + NADP+ + H2O <=> Acetate + NADPH + H+ (R00711, EC 1.2.1.5). Catalysed by aldehyde dehydrogenase (NAD(P)+): Aldh-III.
  Acetyl phosphate <=> Acetate. Acetyl phosphate + H2O <=> Acetate + Orthophosphate (R00317, EC 3.6.1.7). Catalysed by acylphosphatase: 125048955, 125051076, 125052453.
  Pyruvate <=> Acetyl-CoA. Pyruvate + CoA + NAD+ <=> Acetyl-CoA + CO2 + NADH + H+ (R00209, EC 1.2.1.104). Catalysed by pyruvate dehydrogenase E1 component subunit alpha: L(b002) (125051939); pyruvate dehydrogenase E1 component subunit beta: Pdhb (125057937); dihydrolipoyl dehydrogenase: DLDH; pyruvate dehydrogenase E2 component (dihydrolipoyllysine-residue acetyltransferase): muc (125063129).
  Pyruvate <=> (S)-Lactate. (S)-Lactate + NAD+ <=> Pyruvate + NADH + H+ (R00703, EC 1.1.1.27). Catalysed by L-lactate dehydrogenase: Ldh (125062438).
  Pyruvate <=> L-Cysteine. L-Cysteine + H2O <=> Hydrogen sulfide + Pyruvate + Ammonia (R00782, EC 4.4.1.1, 4.4.1.13). Catalysed by kynurenine---oxoglutarate transaminase / cysteine-S-conjugate beta-lyase / glutamine---phenylpyruvate transaminase: Kyat; cystathionine gamma-lyase: Cth.
  L-Cystine <=> Thiocysteine. L-Cystine + H2O <=> Pyruvate + Ammonia + Thiocysteine (R02408, EC 4.4.1.1, 4.4.1.13). Catalysed by kynurenine---oxoglutarate transaminase / cysteine-S-conjugate beta-lyase / glutamine---phenylpyruvate transaminase: Kyat; cystathionine gamma-lyase: Cth.
  L-Cysteate <=> 3-Sulfopyruvate. L-Cysteate + 2-Oxoglutarate <=> 3-Sulfopyruvate + L-Glutamate (R02433, EC 2.6.1.1). Catalysed by aspartate aminotransferase, cytoplasmic: Got1; aspartate aminotransferase, mitochondrial: Got2.
  3-Sulfinylpyruvate <=> 3-Sulfino-L-alanine. 3-Sulfino-L-alanine + 2-Oxoglutarate <=> 3-Sulfinylpyruvate + L-Glutamate (R02619, EC 2.6.1.1). Catalysed by aspartate aminotransferase, cytoplasmic: Got1; aspartate aminotransferase, mitochondrial: Got2.
  3-Sulfino-L-alanine <=> L-Cysteine. L-Cysteine + Oxygen <=> 3-Sulfino-L-alanine (R00893, EC 1.13.11.20). Catalysed by cysteine dioxygenase: 125062149.
  L-Cysteine + [Enzyme]-cysteine <=> [Enzyme]-S-sulfanylcysteine. [Enzyme]-cysteine + L-Cysteine <=> [Enzyme]-S-sulfanylcysteine + L-Alanine (R07460, EC 2.8.1.7). Catalysed by cysteine desulfurase: Nfs1 (125056509).
  3-Sulfino-L-alanine <=> Hypotaurine. 3-Sulfino-L-alanine <=> Hypotaurine + CO2 (R02466, EC 4.1.1.15, 4.1.1.29). Catalysed by glutamate decarboxylase: Gad1; sulfinoalanine decarboxylase / aspartate 1-decarboxylase: black, 125053829.
  Taurine <=> L-Cysteate. L-Cysteate <=> Taurine + CO2 (R01682, EC 4.1.1.15, 4.1.1.29). Catalysed by glutamate decarboxylase: Gad1; sulfinoalanine decarboxylase / aspartate 1-decarboxylase: black, 125053829.
  Mercaptopyruvate <=> L-Cysteine. L-Cysteine + 2-Oxoglutarate <=> Mercaptopyruvate + Glutamate (R00896, EC 2.6.1.1). Catalysed by aspartate aminotransferase, cytoplasmic: Got1; aspartate aminotransferase, mitochondrial: Got2.
  Phosphoenolpyruvate <=> Pyruvate. Nucleoside triphosphate + Pyruvate <=> NDP + Phosphoenolpyruvate (R02320, EC 2.7.1.40). Catalysed by pyruvate kinase: 125048494, 125053201.
  2-Oxoglutarate <=> Succinyl-CoA. 2-Oxoglutarate + CoA + NAD+ <=> Succinyl-CoA + CO2 + NADH + H+ (R08549, EC 1.2.1.105). Catalysed by 2-oxoglutarate dehydrogenase E1 component: 125049385, Nc73EF; dihydrolipoyl dehydrogenase: DLDH; 2-oxoglutarate dehydrogenase E2 component (dihydrolipoamide succinyltransferase): 125058106, 125058322.
  D-Glutamate <=> D-Glutamine. D-Glutamine + H2O <=> D-Glutamate + Ammonia (R01579, EC 3.5.1.2). Catalysed by glutaminase: GLS.
  Desmosterol <=> Cholesterol. Cholesterol + NADP+ <=> Desmosterol + H+ + NADPH (R01457, EC 1.3.1.72). Catalysed by Delta24-sterol reductase: 125057256, 125059300.
  7-Dehydrodesmosterol <=> 7-Dehydrocholesterol. 7-Dehydrodesmosterol + NADPH + H+ <=> 7-Dehydrocholesterol + NADP+ (R07507, EC 1.3.1.72). Catalysed by Delta24-sterol reductase: 125057256, 125059300.
  Lathosterol <=> 5alpha-Cholesta-7,24-dien-3beta-ol. Lathosterol + NADP+ <=> 5alpha-Cholesta-7,24-dien-3beta-ol + NADPH + H+ (R05703, EC 1.3.1.72). Catalysed by Delta24-sterol reductase: 125057256, 125059300.
  2-Methylpropanoyl-CoA <=> 2-Methylprop-2-enoyl-CoA. 2-Methylpropanoyl-CoA + Acceptor <=> 2-Methylprop-2-enoyl-CoA + Reduced acceptor (R02661, EC 1.3.8.1, 1.3.8.5, 1.3.8.7). Catalysed by butyryl-CoA dehydrogenase: Arc42; acyl-CoA dehydrogenase: Mcad; short-chain 2-methylacyl-CoA dehydrogenase: Acade.
  2-Methylprop-2-enoyl-CoA <=> (S)-3-Hydroxyisobutyryl-CoA. 2-Methylprop-2-enoyl-CoA + H2O <=> (S)-3-Hydroxyisobutyryl-CoA (R04224, EC 4.2.1.17). Catalysed by enoyl-CoA hydratase: Echs1; enoyl-CoA hydratase / long-chain 3-hydroxyacyl-CoA dehydrogenase: Mtpalpha.
  (S)-3-Hydroxyisobutyryl-CoA <=> (S)-3-Hydroxyisobutyrate. (S)-3-Hydroxyisobutyryl-CoA + H2O <=> CoA + (S)-3-Hydroxyisobutyrate (R05064, EC 3.1.2.4). Catalysed by 3-hydroxyisobutyryl-CoA hydrolase: Hibch.
  (S)-3-Hydroxyisobutyrate <=> (S)-Methylmalonate semialdehyde. (S)-3-Hydroxyisobutyrate + NAD+ <=> (S)-Methylmalonate semialdehyde + NADH + H+ (R05066, EC 1.1.1.31). Catalysed by 3-hydroxyisobutyrate/3-hydroxypropionate dehydrogenase: hibadh.
  (S)-Methylmalonate semialdehyde <=> Propanoyl-CoA. (S)-Methylmalonate semialdehyde + CoA + NAD+ <=> Propanoyl-CoA + CO2 + NADH + H+ (R00935, EC 1.2.1.27). Catalysed by malonate-semialdehyde dehydrogenase (acetylating) / methylmalonate-semialdehyde dehydrogenase: 125051605.
  (S)-Methylmalonate semialdehyde <=> Methylmalonate. (S)-Methylmalonate semialdehyde + NAD+ + H2O <=> Methylmalonate + NADH + H+ (R03869, EC 1.2.1.3). Catalysed by aldehyde dehydrogenase (NAD+): 125050089, 125050090, 125055455, 125055482, 125055484; aldehyde dehydrogenase family 7 member A1: Aldh7A1.
  (S)-Methylmalonate semialdehyde <=> L-3-Aminoisobutanoate. L-3-Aminoisobutanoate + 2-Oxoglutarate <=> (S)-Methylmalonate semialdehyde + L-Glutamate (R04188, EC 2.6.1.22). Catalysed by 4-aminobutyrate aminotransferase / (S)-3-amino-2-methylpropionate transaminase: Gabat.
  2-Methylpropanoyl-CoA <=> [Dihydrolipoyllysine-residue (2-methylpropanoyl)transferase] S-(2-methylpropanoyl)dihydrolipoyllysine. 2-Methylpropanoyl-CoA + Enzyme N6-(dihydrolipoyl)lysine <=> CoA + [Dihydrolipoyllysine-residue (2-methylpropanoyl)transferase] S-(2-methylpropanoyl)dihydrolipoyllysine (R02662, EC 2.3.1.168). Catalysed by 2-oxoisovalerate dehydrogenase E2 component (dihydrolipoyl transacylase): Dbct.
  (9Z,12Z,15Z)-Octadecatrienoic acid <=> Phosphatidylcholine. Phosphatidylcholine + H2O <=> 1-Acyl-sn-glycero-3-phosphocholine + (9Z,12Z,15Z)-Octadecatrienoic acid (R07859, EC 3.1.1.4). Catalysed by secretory phospholipase A2: GXIVsPLA2 (125060869); phospholipase B1, membrane-associated: 125063191; calcium-independent phospholipase A2: iPLA2-VIA (125057135).
  Phosphatidylcholine <=> Phosphatidate. Phosphatidylcholine + H2O <=> Phosphatidate + Choline (R01310, EC 3.1.4.4). Catalysed by phospholipase D1/2: Pld (125059250); phospholipase D3/4: 125061076.
  Phosphatidylcholine <=> Phosphatidylserine. Phosphatidylcholine + L-Serine <=> Phosphatidylserine + Choline (R07377). Catalysed by phosphatidylserine synthase 1: l(3)77CDf (125056669).
  Phenylpyruvate <=> 2-Hydroxyphenylacetate. Phenylpyruvate + Oxygen <=> 2-Hydroxyphenylacetate + CO2 (R01372, EC 1.13.11.27). Catalysed by 4-hydroxyphenylpyruvate dioxygenase: 125053886, 125054092, 125054174.
  Phenylpyruvate <=> 2-Hydroxy-3-phenylpropenoate (R01378, EC 5.3.2.1). Catalysed by phenylpyruvate tautomerase: Mif (125059925).
  Phenylacetic acid <=> Phenylacetaldehyde. Phenylacetaldehyde + NAD+ + H2O <=> Phenylacetic acid + NADH + H+ (R02536, EC 1.2.1.5). Catalysed by aldehyde dehydrogenase (NAD(P)+): Aldh-III.
  Phenylacetic acid <=> Phenylacetaldehyde. Phenylacetaldehyde + NADP+ + H2O <=> Phenylacetic acid + NADPH + H+ (R02537, EC 1.2.1.5). Catalysed by aldehyde dehydrogenase (NAD(P)+): Aldh-III.
  L-Phenylalanine <=> Phenethylamine. L-Phenylalanine <=> Phenethylamine + CO2 (R00699, EC 4.1.1.28). Catalysed by aromatic-L-amino-acid/L-tryptophan decarboxylase: 125056464.
  L-Phenylalanine <=> L-Tyrosine. Tetrahydrobiopterin + L-Phenylalanine + Oxygen <=> Dihydrobiopterin + L-Tyrosine + H2O (R01795, EC 1.14.16.1). Catalysed by phenylalanine-4-hydroxylase: 125062623.
  L-Tyrosine + 3,4-Dihydroxy-L-phenylalanine <=> Dopaquinone. 3,4-Dihydroxy-L-phenylalanine + L-Tyrosine + Oxygen <=> Dopaquinone + 3,4-Dihydroxy-L-phenylalanine + H2O (R02078, EC 1.14.18.1). Catalysed by tyrosinase: PPO1.
  3-(4-Hydroxyphenyl)pyruvate <=> 2-Hydroxy-3-(4-hydroxyphenyl)propenoate (R03342, EC 5.3.2.1). Catalysed by phenylpyruvate tautomerase: Mif.
  4-Hydroxyphenylacetaldehyde <=> 4-Hydroxyphenylacetate. 4-Hydroxyphenylacetaldehyde + NAD+ + H2O <=> 4-Hydroxyphenylacetate + NADH + H+ (R02695, EC 1.2.1.5). Catalysed by aldehyde dehydrogenase (NAD(P)+): Aldh-III.
  4-Hydroxyphenylacetaldehyde <=> 4-Hydroxyphenylacetate. 4-Hydroxyphenylacetaldehyde + NADP+ + H2O <=> 4-Hydroxyphenylacetate + NADPH + H+ (R02697, EC 1.2.1.5). Catalysed by aldehyde dehydrogenase (NAD(P)+): Aldh-III.
  Caffeate <=> Caffeoyl-CoA. ATP + Caffeate + CoA <=> AMP + Diphosphate + Caffeoyl-CoA (R01943, EC 6.2.1.12). Catalysed by 4-coumarate--CoA ligase: 125058751.
  Ferulate <=> Feruloyl-CoA. ATP + Ferulate + CoA <=> AMP + Diphosphate + Feruloyl-CoA (R02194, EC 6.2.1.12). Catalysed by 4-coumarate--CoA ligase: 125058751.
  Sinapate <=> Sinapoyl-CoA. ATP + Sinapate + CoA <=> AMP + Diphosphate + Sinapoyl-CoA (R02221, EC 6.2.1.12). Catalysed by 4-coumarate--CoA ligase: 125058751.
  5-Hydroxyferulic acid <=> 5-Hydroxyferuloyl-CoA. 5-Hydroxyferulic acid + CoA + ATP <=> 5-Hydroxyferuloyl-CoA + AMP + Diphosphate (R06583, EC 6.2.1.12). Catalysed by 4-coumarate--CoA ligase: 125058751.
  4-Coumaryl alcohol <=> p-Hydroxyphenyl lignin (R04007, EC 1.11.1.7). Catalysed by peroxiredoxin 6: Prx6a (125062253).
  Coniferyl alcohol <=> Guaiacyl lignin (R02596, EC 1.11.1.7). Catalysed by peroxiredoxin 6: Prx6a.
  Sinapyl alcohol <=> Syringyl lignin (R03919, EC 1.11.1.7). Catalysed by peroxiredoxin 6: Prx6a.
  2,3-Bisphospho-D-glycerate <=> 2-Phospho-D-glycerate. 2,3-Bisphospho-D-glycerate + H2O <=> 2-Phospho-D-glycerate + Orthophosphate (R09532, EC 3.1.3.80). Catalysed by multiple inositol-polyphosphate phosphatase / 2,3-bisphosphoglycerate 3-phosphatase: 125049153, 125051298, Mipp2 (125054774).
  D-Ribulose 5-phosphate <=> D-Ribulose. ATP + D-Ribulose <=> ADP + D-Ribulose 5-phosphate (R01526, EC 2.7.1.47). Catalysed by D-ribulokinase: 125054280.
  GMP <=> GDP. GDP + H2O <=> GMP + Orthophosphate (R00328, EC 3.6.1.6). Catalysed by ectonucleoside triphosphate diphosphohydrolase 5/6: NTPase (125054032); soluble calcium-activated nucleotidase 1: 125049314.
  Guanosine 3'-diphosphate 5'-triphosphate <=> Guanosine 3',5'-bis(diphosphate). Guanosine 3'-diphosphate 5'-triphosphate + H2O <=> Guanosine 3',5'-bis(diphosphate) + Orthophosphate (R03409, EC 3.6.1.11). Catalysed by exopolyphosphatase: pn (125061375).
  GDP <=> GTP. GTP + Pyruvate <=> GDP + Phosphoenolpyruvate (R00430, EC 2.7.1.40). Catalysed by pyruvate kinase: 125048494, 125053201.
  GTP <=> 3',5'-Cyclic GMP. GTP <=> 3',5'-Cyclic GMP + Diphosphate (R00434, EC 4.6.1.1, 4.6.1.2). Catalysed by guanylate cyclase, other: Gyc88E (125048469), 125053197, Gyc32E (125057758); adenylate cyclase 1: rut (125054267); adenylate cyclase 2: 125048745; adenylate cyclase 3: Ac3 (125056935); adenylate cyclase 5: 125062570; adenylate cyclase 8: Adcy8 (125051233); adenylate cyclase 9: Ac13E (125061353); adenylate cyclase 10: 125048732; guanylate cyclase soluble subunit alpha: Gycalpha99B (125051858); guanylate cyclase soluble subunit beta: Gycbeta100B (125051862); guanylate cyclase 2F: 125051396; atrial natriuretic peptide receptor 1: Gcy (125053603), 125054080.
  3',5'-Cyclic GMP <=> GMP. 3',5'-Cyclic GMP + H2O <=> GMP (R01234, EC 3.1.4.17, 3.1.4.35). Catalysed by dual 3',5'-cyclic-AMP and -GMP phosphodiesterase 11: Pde11 (125060957); calcium/calmodulin-dependent 3',5'-cyclic nucleotide phosphodiesterase: Pde1c (125056254); retinal rod rhodopsin-sensitive cGMP 3',5'-cyclic phosphodiesterase subunit delta: PrBP (125059297); cGMP-specific 3',5'-cyclic phosphodiesterase, invertebrate: 125054775; cGMP-dependent 3',5'-cyclic phosphodiesterase: 125050892; cAMP and cAMP-inhibited cGMP 3',5'-cyclic phosphodiesterase 10: 125052530.
  Xanthosine 5'-phosphate <=> Xanthosine. Xanthosine 5'-phosphate + H2O <=> Xanthosine + Orthophosphate (R02719, EC 3.1.3.5). Catalysed by 5'-nucleotidase: 125050132, Nt5b.
  Xanthosine <=> Xanthine. Xanthosine + Orthophosphate <=> Xanthine + alpha-D-Ribose 1-phosphate (R02297, EC 2.4.2.1). Catalysed by purine-nucleoside phosphorylase: 125048645.
  1,7-Dimethylxanthine <=> 1,7-Dimethyluric acid. 1,7-Dimethylxanthine + Oxygen + H2O <=> 1,7-Dimethyluric acid + Hydrogen peroxide (R07977, EC 1.17.3.2). Catalysed by xanthine dehydrogenase/oxidase: 125050950, ry, 125051626, 125051627, 125051634, 125051675, 125051750, 125052023, 125052682.
  dGTP <=> dGMP. dGTP + H2O <=> dGMP + Diphosphate (R01855, EC 3.6.1.-). Catalysed by XTP/dITP diphosphohydrolase: 125050848.
  Deoxyguanosine <=> dGMP. ATP + Deoxyguanosine <=> ADP + dGMP (R01967, EC 2.7.1.145). Catalysed by deoxynucleoside kinase: 125049648, 125059630.
  Deoxyguanosine <=> dGMP. dGMP + H2O <=> Deoxyguanosine + Orthophosphate (R01968, EC 3.1.3.5, 3.1.3.89). Catalysed by 5'-nucleotidase: 125050132, Nt5b; 5'-deoxynucleotidase: 125055089.
  Deoxyguanosine <=> Guanine. Deoxyguanosine + Orthophosphate <=> Guanine + 2-Deoxy-D-ribose 1-phosphate (R01969, EC 2.4.2.1). Catalysed by purine-nucleoside phosphorylase: 125048645.
  Dihydrofolate <=> Folate. Dihydrofolate + NAD+ <=> Folate + NADH + H+ (R02235, EC 1.5.1.3). Catalysed by dihydrofolate reductase: Dhfr.
  Folate <=> Tetrahydrofolate. Tetrahydrofolate + 2 NAD+ <=> Folate + 2 NADH + 2 H+ (R00937, EC 1.5.1.3). Catalysed by dihydrofolate reductase: Dhfr.
  Tetrahydrofolate <=> 10-Formyltetrahydrofolate. 10-Formyltetrahydrofolate + NADP+ + H2O <=> Tetrahydrofolate + CO2 + NADPH + H+ (R00941, EC 1.5.1.6). Catalysed by formyltetrahydrofolate dehydrogenase: 125053961.
  Tetrahydrofolate <=> 5,10-Methenyltetrahydrofolate. 5'-Phosphoribosylglycinamide + 5,10-Methenyltetrahydrofolate + H2O <=> 5'-Phosphoribosyl-N-formylglycinamide + Tetrahydrofolate (R04326, EC 2.1.2.2). Catalysed by phosphoribosylamine--glycine ligase / phosphoribosylglycinamide formyltransferase / phosphoribosylformylglycinamidine cyclo-ligase: Gart.
  Folate <=> Tetrahydrofolate. Tetrahydrofolate + 2 NADP+ <=> Folate + 2 NADPH + 2 H+ (R00940, EC 1.5.1.3). Catalysed by dihydrofolate reductase: Dhfr.
  Dihydrofolate <=> Folate. Dihydrofolate + NADP+ <=> Folate + NADPH + H+ (R02236, EC 1.5.1.3). Catalysed by dihydrofolate reductase: Dhfr.
  Methanethiol <=> Hydrogen sulfide. Methanethiol + Oxygen + H2O <=> Hydrogen sulfide + Formaldehyde + Hydrogen peroxide (R01851, EC 1.8.3.4). Catalysed by methanethiol oxidase: 125048851.
  AMP <=> Adenosine. ATP + Adenosine <=> ADP + AMP (R00185, EC 2.7.1.20). Catalysed by adenosine kinase: Adk2 (125060681).
  Adenosine <=> Adenine. Adenosine + Orthophosphate <=> Adenine + alpha-D-Ribose 1-phosphate (R01561, EC 2.4.2.1). Catalysed by purine-nucleoside phosphorylase: 125048645.
  AMP <=> Adenine. AMP + Diphosphate <=> Adenine + 5-Phospho-alpha-D-ribose 1-diphosphate (R00190, EC 2.4.2.7). Catalysed by adenine phosphoribosyltransferase: Aprt (125053233).
  P1,P4-Bis(5'-adenosyl)tetraphosphate <=> ATP. P1,P4-Bis(5'-adenosyl)tetraphosphate + H2O <=> ATP + AMP (R00184, EC 3.6.1.17). Catalysed by bis(5'-nucleosidyl)-tetraphosphatase: Apf (125048708).
  ATP <=> 3',5'-Cyclic AMP. ATP <=> 3',5'-Cyclic AMP + Diphosphate (R00089, EC 4.6.1.1). Catalysed by adenylate cyclase 1: rut; adenylate cyclase 2: 125048745; adenylate cyclase 3: Ac3; adenylate cyclase 5: 125062570; adenylate cyclase 8: Adcy8; adenylate cyclase 9: Ac13E; adenylate cyclase 10: 125048732.
  3',5'-Cyclic AMP <=> AMP. 3',5'-Cyclic AMP + H2O <=> AMP (R00191, EC 3.1.4.17, 3.1.4.53). Catalysed by cAMP-specific phosphodiesterase 4: dnc (125055911); dual 3',5'-cyclic-AMP and -GMP phosphodiesterase 11: Pde11; calcium/calmodulin-dependent 3',5'-cyclic nucleotide phosphodiesterase: Pde1c; cGMP-dependent 3',5'-cyclic phosphodiesterase: 125050892; high affinity cAMP-specific and IBMX-insensitive 3',5'-cyclic phosphodiesterase 8: Pde8 (125049077); cAMP and cAMP-inhibited cGMP 3',5'-cyclic phosphodiesterase 10: 125052530.
  dATP <=> dADP. dATP + Pyruvate <=> dADP + Phosphoenolpyruvate (R01138, EC 2.7.1.40). Catalysed by pyruvate kinase: 125048494, 125053201.
  dADP <=> dAMP. ATP + dAMP <=> ADP + dADP (R01547, EC 2.7.4.3). Catalysed by adenylate kinase: Ak1, Ak2; adenylate kinase: Ak6.
  dAMP <=> Deoxyadenosine. dAMP + H2O <=> Deoxyadenosine + Orthophosphate (R02088, EC 3.1.3.5, 3.1.3.89). Catalysed by 5'-nucleotidase: 125050132, Nt5b; 5'-deoxynucleotidase: 125055089.
  Deoxyadenosine <=> Deoxyinosine. Deoxyadenosine + H2O <=> Deoxyinosine + Ammonia (R02556, EC 3.5.4.4). Catalysed by adenosine deaminase CECR1: 125061217, 125061531, 125062425.
  Deoxyadenosine <=> Adenine. Deoxyadenosine + Orthophosphate <=> Adenine + 2-Deoxy-D-ribose 1-phosphate (R02557, EC 2.4.2.1). Catalysed by purine-nucleoside phosphorylase: 125048645.
  dAMP <=> Deoxyadenosine. ATP + Deoxyadenosine <=> ADP + dAMP (R02089, EC 2.7.1.145). Catalysed by deoxynucleoside kinase: 125049648, 125059630.
  Sulfite <=> Sulfate. Sulfite + Oxygen + H2O <=> Sulfate + Hydrogen peroxide (R00533, EC 1.8.3.1). Catalysed by sulfite oxidase: shop (125059588).
  S-Sulfanylglutathione <=> Sulfite. S-Sulfanylglutathione + Oxygen + H2O <=> Glutathione + Sulfite (R08678, EC 1.13.11.18). Catalysed by sulfur dioxygenase: 125060371.
  1-(5'-Phosphoribosyl)-5-amino-4-imidazolecarboxamide <=> 5-Amino-4-imidazolecarboxyamide. 1-(5'-Phosphoribosyl)-5-amino-4-imidazolecarboxamide + Diphosphate <=> 5-Amino-4-imidazolecarboxyamide + 5-Phospho-alpha-D-ribose 1-diphosphate (R04378, EC 2.4.2.7). Catalysed by adenine phosphoribosyltransferase: Aprt.
  Hypoxanthine <=> Deoxyinosine. Deoxyinosine + Orthophosphate <=> Hypoxanthine + 2-Deoxy-D-ribose 1-phosphate (R02748, EC 2.4.2.1). Catalysed by purine-nucleoside phosphorylase: 125048645.
  IMP <=> GMP. IMP + Ammonia + NADP+ <=> GMP + NADPH + H+ (R01134, EC 1.7.1.7). Catalysed by GMP reductase: 125050560.
  Dimethylallyl diphosphate <=> tRNA containing 6-isopentenyladenosine. Dimethylallyl diphosphate + tRNA adenine <=> Diphosphate + tRNA containing 6-isopentenyladenosine (R01122, EC 2.5.1.75). Catalysed by tRNA dimethylallyltransferase: 125048576.
  3-Methyl-2-oxobutanoic acid <=> [Dihydrolipoyllysine-residue (2-methylpropanoyl)transferase] S-(2-methylpropanoyl)dihydrolipoyllysine. 3-Methyl-2-oxobutanoic acid + Enzyme N6-(lipoyl)lysine <=> [Dihydrolipoyllysine-residue (2-methylpropanoyl)transferase] S-(2-methylpropanoyl)dihydrolipoyllysine + CO2 (R01701, EC 1.2.4.4). Catalysed by 2-oxoisovalerate dehydrogenase E1 component subunit alpha: BckdhA; 2-oxoisovalerate dehydrogenase E1 component subunit beta: BckdhB.
  2-Oxobutanoate <=> 2-(alpha-Hydroxypropyl)thiamine diphosphate. 2-Oxobutanoate + Thiamin diphosphate <=> 2-(alpha-Hydroxypropyl)thiamine diphosphate + CO2 (R10996, EC 1.2.4.4). Catalysed by 2-oxoisovalerate dehydrogenase E1 component subunit alpha: BckdhA; 2-oxoisovalerate dehydrogenase E1 component subunit beta: BckdhB.
  2-(alpha-Hydroxypropyl)thiamine diphosphate <=> Enzyme N6-(S-propyldihydrolipoyl)lysine. 2-(alpha-Hydroxypropyl)thiamine diphosphate + Enzyme N6-(lipoyl)lysine <=> Enzyme N6-(S-propyldihydrolipoyl)lysine + Thiamin diphosphate (R10997, EC 1.2.4.4). Catalysed by 2-oxoisovalerate dehydrogenase E1 component subunit alpha: BckdhA; 2-oxoisovalerate dehydrogenase E1 component subunit beta: BckdhB.
  (S)-3-Methyl-2-oxopentanoic acid <=> [Dihydrolipoyllysine-residue (2-methylpropanoyl)transferase] S-(2-methylbutanoyl)dihydrolipoyllysine. (S)-3-Methyl-2-oxopentanoic acid + Enzyme N6-(lipoyl)lysine <=> [Dihydrolipoyllysine-residue (2-methylpropanoyl)transferase] S-(2-methylbutanoyl)dihydrolipoyllysine + CO2 (R04225, EC 1.2.4.4). Catalysed by 2-oxoisovalerate dehydrogenase E1 component subunit alpha: BckdhA; 2-oxoisovalerate dehydrogenase E1 component subunit beta: BckdhB.
  (S)-2-Methylbutanoyl-CoA <=> [Dihydrolipoyllysine-residue (2-methylpropanoyl)transferase] S-(2-methylbutanoyl)dihydrolipoyllysine. (S)-2-Methylbutanoyl-CoA + Enzyme N6-(dihydrolipoyl)lysine <=> CoA + [Dihydrolipoyllysine-residue (2-methylpropanoyl)transferase] S-(2-methylbutanoyl)dihydrolipoyllysine (R03174, EC 2.3.1.168). Catalysed by 2-oxoisovalerate dehydrogenase E2 component (dihydrolipoyl transacylase): Dbct.
  D-Fructose <=> D-Fructose 6-phosphate. ATP + D-Fructose <=> ADP + D-Fructose 6-phosphate (R00760, EC 2.7.1.1). Catalysed by hexokinase: Hex-A.
  D-Fructose 1-phosphate <=> Glycerone phosphate. D-Fructose 1-phosphate <=> Glycerone phosphate + D-Glyceraldehyde (R02568, EC 4.1.2.13). Catalysed by fructose-bisphosphate aldolase, class I: 125053798, Ald1.
  alpha-D-Glucose <=> beta-D-Glucose (R01602, EC 5.1.3.3). Catalysed by aldose 1-epimerase: 125056543.
  beta-D-Glucose <=> beta-D-Glucose 6-phosphate. ATP + beta-D-Glucose <=> ADP + beta-D-Glucose 6-phosphate (R01600, EC 2.7.1.1). Catalysed by hexokinase: Hex-A.
  beta-D-Glucose <=> beta-D-Glucose 6-phosphate. beta-D-Glucose + ADP <=> beta-D-Glucose 6-phosphate + AMP (R09086, EC 2.7.1.147). Catalysed by ADP-dependent glucokinase: 125051647.
  CMP <=> Cytidine. CMP + H2O <=> Cytidine + Orthophosphate (R00511, EC 3.1.3.5, 3.1.3.91). Catalysed by 5'-nucleotidase: 125050132, Nt5b; 7-methylguanosine nucleotidase: cN-IIIB (125057645).
  Cytidine <=> Uridine. Cytidine + H2O <=> Uridine + Ammonia (R01878, EC 3.5.4.5). Catalysed by cytidine deaminase: 125061011.
  Malonate <=> Malonyl-CoA. ATP + Malonate + CoA <=> AMP + Diphosphate + Malonyl-CoA (R12300, EC 6.2.1.76, 6.2.1.-). Catalysed by malonyl-CoA/methylmalonyl-CoA synthetase: Acsf3.
  Uracil <=> Pseudouridine 5'-phosphate. Uracil + D-Ribose 5-phosphate <=> Pseudouridine 5'-phosphate + H2O (R01055, EC 4.2.1.70). Catalysed by pseudouridylate synthase / pseudouridine kinase: 125061707.
  CMP <=> Cytidine. ATP + Cytidine <=> ADP + CMP (R00513, EC 2.7.1.48). Catalysed by uridine kinase: l(2)k01209 (125057110), Uck (125063401).
  CMP <=> Cytidine. UTP + Cytidine <=> UDP + CMP (R00516). Catalysed by uridine kinase: l(2)k01209, Uck.
  CMP <=> Cytidine. GTP + Cytidine <=> GDP + CMP (R00517, EC 2.7.1.48). Catalysed by uridine kinase: l(2)k01209, Uck.
  CMP <=> Cytidine. dATP + Cytidine <=> dADP + CMP (R01548). Catalysed by uridine kinase: l(2)k01209, Uck.
  CMP <=> Cytidine. dGTP + Cytidine <=> dGDP + CMP (R02091). Catalysed by uridine kinase: l(2)k01209, Uck.
  CMP <=> Cytidine. dCTP + Cytidine <=> dCDP + CMP (R02371). Catalysed by uridine kinase: l(2)k01209, Uck.
  CMP <=> Cytidine. dUTP + Cytidine <=> dUDP + CMP (R02372). Catalysed by uridine kinase: l(2)k01209, Uck.
  CDP <=> CMP. ATP + CMP <=> ADP + CDP (R00512, EC 2.7.4.14). Catalysed by UMP-CMP kinase: Dak1.
  dUDP <=> dUMP. ATP + dUMP <=> ADP + dUDP (R02098, EC 2.7.4.9). Catalysed by dTMP kinase: 125057784.
  dUMP <=> dCMP. dCMP + H2O <=> dUMP + Ammonia (R01663, EC 3.5.4.12). Catalysed by dCMP deaminase: 125056678.
  D-Proline <=> 1-Pyrroline-2-carboxylate. D-Proline + Oxygen <=> 1-Pyrroline-2-carboxylate + Hydrogen peroxide (R02894, EC 1.4.3.3). Catalysed by D-amino-acid oxidase: Daao2.
  L-Serine <=> L-Cysteine. L-Serine + Hydrogen sulfide <=> L-Cysteine + H2O (R00891, EC 4.2.1.22). Catalysed by cystathionine beta-synthase: 125048865, 125048874.
  L-Serine <=> 5,10-Methylenetetrahydromethanopterin. L-Serine + 5,6,7,8-Tetrahydromethanopterin <=> 5,10-Methylenetetrahydromethanopterin + Glycine + H2O (R09099, EC 2.1.2.1). Catalysed by glycine hydroxymethyltransferase: Shmt.
  UDP-N-acetyl-alpha-D-glucosamine <=> Chitin. UDP-N-acetyl-alpha-D-glucosamine + Chitin <=> UDP + Chitin (R02335, EC 2.4.1.16). Catalysed by chitin synthase: 125056722, kkv (125056963).
  Chitin <=> N-Acetyl-D-glucosamine. Chitin + H2O <=> N-Acetyl-D-glucosamine + Chitin (R01206, EC 3.2.1.14). Catalysed by chitinase: Cht11 (125052770), 125053232, Cht5 (125053950), Cht2 (125055158), Cht7 (125057639).
  Chitin <=> Chitobiose. Chitin + H2O <=> Chitobiose + Chitin (R02334, EC 3.2.1.14). Catalysed by chitinase: Cht11, 125053232, Cht5, Cht2, Cht7.
  Chitobiose <=> N-Acetyl-D-glucosamine. Chitobiose + H2O <=> 2 N-Acetyl-D-glucosamine (R00022, EC 3.2.1.52). Catalysed by hexosaminidase: 125052036, 125052043, Hexo1, 125055157, Hexo2.
  Uroporphyrinogen I <=> Coproporphyrinogen I. Uroporphyrinogen I <=> Coproporphyrinogen I + 4 CO2 (R04972, EC 4.1.1.37). Catalysed by uroporphyrinogen decarboxylase: Urod.
  Heme <=> Biliverdin. Heme + 3 [Reduced NADPH---hemoprotein reductase] + 3 Oxygen <=> Biliverdin + CO + Fe2+ + 3 [Oxidized NADPH---hemoprotein reductase] + 3 H2O (R00311, EC 1.14.14.18). Catalysed by heme oxygenase 2: Ho (125053231).
  Heme <=> Cytochrome c. Cytochrome c <=> Apocytochrome c + Heme (R02480, EC 4.4.1.17). Catalysed by cytochrome c heme-lyase: Cchl (125056007).
  Heme <=> Heme O. Heme + H2O + trans,trans-Farnesyl diphosphate <=> Heme O + Diphosphate (R07411, EC 2.5.1.141). Catalysed by heme o synthase: Cox10 (125049503).
  Heme O <=> Heme A. Heme O + H2O + 2 Acceptor <=> Heme A + 2 Reduced acceptor (R07412, EC 1.17.99.9). Catalysed by heme a synthase: 125062156.
  L-Proline <=> Hydroxyproline. L-Proline + 2-Oxoglutarate + Oxygen <=> Hydroxyproline + Succinate + CO2 (R01252, EC 1.14.11.2). Catalysed by prolyl 4-hydroxylase: PH4alphaEFB (125055387).
  Hydroxyproline <=> L-1-Pyrroline-3-hydroxy-5-carboxylate. Hydroxyproline + NAD+ <=> L-1-Pyrroline-3-hydroxy-5-carboxylate + NADH + H+ (R03291, EC 1.5.1.2). Catalysed by pyrroline-5-carboxylate reductase: P5cr-2, P5cr.
  Hydroxyproline <=> L-1-Pyrroline-3-hydroxy-5-carboxylate. Hydroxyproline + NADP+ <=> L-1-Pyrroline-3-hydroxy-5-carboxylate + NADPH + H+ (R03293, EC 1.5.1.2). Catalysed by pyrroline-5-carboxylate reductase: P5cr-2, P5cr.
  alpha-D-Ribose 1-phosphate <=> D-Ribose 5-phosphate (R01057, EC 5.4.2.2, 5.4.2.7). Catalysed by phosphoglucomutase: Pgm1; phosphoglucomutase / phosphopentomutase: Pgm2a.
  UMP <=> Uridine. UMP + H2O <=> Uridine + Orthophosphate (R00963, EC 3.1.3.5). Catalysed by 5'-nucleotidase: 125050132, Nt5b.
  UMP <=> Uridine. UTP + Uridine <=> UDP + UMP (R00967). Catalysed by uridine kinase: l(2)k01209, Uck.
